Two-component system - Nostoc sp. UHCC 0870
KEGG pathway nosc02020
Organism: Nostoc sp. UHCC 0870 (Prokaryotes > Bacteria > Cyanobacteriota > Nostoc)
Projected from a reference pathway through KEGG orthologs, so not all of it need apply to this organism.
Only part of this genome's gene assignments is listed here.
Class: Environmental Information Processing > Signal transduction

## Genes
  wecB (L6494_06955): UDP-N-acetylglucosamine 2-epimerase (non-hydrolysing) [K01791; EC 5.1.3.14]
  glnA (L6494_26670): glutamine synthetase [K01915; EC 6.3.1.2]
  L6494_09370: OFA family MFS transporter [K08177]
